657318.4 (emmamglass/PATHGENN): Tyrosine metabolism
Organism: Agathobacter rectalis DSM 17629
14 reactions and 4 genes.
The model file names no subsystems; reactions are grouped by the subsystem or pathway that their identifiers have in BiGG, VMH, KEGG or MetaCyc, so a group may be only a fragment of its pathway.
Gene identifiers with a prefix, such as fcl:A4G17_04940, appear to be sequence matches in KEGG and can belong to other species.

- 3-Hydroxyphenylacetate + NADH + O2 + H+ -> Homoprotocatechuate + H2O + NAD in the cytosol. 3-Hydroxyphenylacetate,NADH:oxygen oxidoreductase (3-hydroxylating) (EC 1.14.13.3, 1.14.14.9), encoded by fcl:A4G17_04940.
- L-Adrenaline + H2O + O2 -> H2O2 + Methanamine + 3,4-Dihydroxymandelaldehyde in the cytosol. Adrenaline Oxidase (EC 1.4.3.4), encoded by rrs:RoseRS_2594.
- 3,4-Dihydroxymandelaldehyde + NADH + H+ <-> 3,4-Dihydroxyphenylethyleneglycol + NAD in the cytosol. 3,4-Dihydroxyphenylglycolaldehyde Reductase (EC 1.1.1.1), encoded by ert:EUR_30360 or sgp:SpiGrapes_1472.
- L-Normetanephrine + H2O + O2 -> 3-Methoxy-4-hydroxyphenylglycolaldehyde + NH3 + H2O2 in the cytosol. Normetanephrine Oxidase (EC 1.4.3.4), encoded by rrs:RoseRS_2594.
- Dopamine + H2O + O2 -> Protocatechuatealdehyde + NH3 + H2O2 in the cytosol. 4-(2-Aminoethyl)-1,2-benzenediol:oxygen (EC 1.4.3.21, 1.4.3.4, 1.4.3.6), encoded by rrs:RoseRS_2594.
- Tyramine + H2O + O2 -> 4-Hydroxyphenylacetaldehyde + NH3 + H2O2 in the cytosol. Tyramine:oxygen oxidoreductase(deaminating)(flavin-containing) (EC 1.4.3.21, 1.4.3.4, 1.4.3.6), encoded by rrs:RoseRS_2594.
- L-Metanephrine + H2O + O2 -> H2O2 + Methanamine + 3-Methoxy-4-hydroxyphenylglycolaldehyde in the cytosol. Metanephrine Oxidase (EC 1.4.3.4), encoded by rrs:RoseRS_2594.
- 3-Methoxytyramine + H2O + O2 -> 3-Methoxy-4-hydroxyphenylacetaldehyde + NH3 + H2O2 in the cytosol. 3-Methoxytyramine:Oxygen Oxidoreductase (Deaminating) (Copper-Containing) (EC 1.4.3.4), encoded by rrs:RoseRS_2594.
- Arterenol + H2O + O2 -> NH3 + H2O2 + 3,4-Dihydroxymandelaldehyde in the cytosol. Noradrenaline Oxidase (EC 1.4.3.4), encoded by rrs:RoseRS_2594.
- 2 p-hydroxyphenylpyruvate + O2 -> 2 4-Hydroxyphenylacetate + 2 CO2 in the cytosol. 4-Hydroxyphenylpyruvate:oxygen oxidoreductase (decarboxylating) (EC 1.2.3.13), no gene assigned.
- 4-Hydroxyphenylacetate + NADH + O2 + H+ -> Homoprotocatechuate + H2O + NAD in the cytosol. 4-hydroxyphenylacetate,NADH:oxygen oxidoreductase (3-hydroxylating) (EC 1.14.13.3, 1.14.14.9), encoded by fcl:A4G17_04940.
- O2 + Homogentisate -> H+ + 4-Maleylacetoacetate in the cytosol. Homogentisate 1,2-dioxygenase (EC 1.13.11.5), no gene assigned.
- 4-Maleylacetoacetate <-> Fumarylacetoacetate in the cytosol. 4-Maleylacetoacetate cis-trans-isomerase (EC 5.2.1.2), no gene assigned.
- Fumarylacetoacetate + H2O -> H+ + Fumarate + Acetoacetate in the cytosol. 4-Fumarylacetoacetate Fumarylhydrolase (EC 3.7.1.2), no gene assigned.